A KEGG organism pathway
Organism: Pseudoalteromonas sp. MM1 (Prokaryotes > Bacteria > other Gammaproteobacteria > Pseudoalteromonas)
The steps and any description are KEGG's general ones. This genome's genes are matched to them by orthology.

Reactions:
  Phosphatidylcholine <=> Arachidonate. Phosphatidylcholine + H2O <=> 1-Acyl-sn-glycero-3-phosphocholine + Arachidonate (R01317, EC 3.1.1.4). Catalysed by phospholipase A1/A2: PspMM1_01940.
  Leukotriene A4 => Leukotriene B4. Leukotriene A4 + H2O <=> Leukotriene B4 (R03057, EC 3.3.2.6). Catalysed by leukotriene-A4 hydrolase: PspMM1_31080.

This pathway is Arachidonic acid metabolism - Pseudoalteromonas sp. MM1.
KEGG pathway psmm00590
Class: Metabolism > Lipid metabolism
